One subsystem of Psychrobacter_sp__S23_bc19__testmultiplegenomes_RAST_fbamodel_SEED_model (TheMEMOLab/SalmonMicrobialGenomeAtlas_SMGA), a genome-scale metabolic model of Psychrobacter sp.: 18 reactions and 13 genes.
The model file names no subsystems; reactions are grouped by the subsystem or pathway that their identifiers have in BiGG, VMH, KEGG or MetaCyc, so a group may be only a fragment of its pathway.

1. phosphoenolpyruvate D arabinose 5 phosphate C 1 carboxyvinyltransferase phosphate hydrolysing 2 carboxy 2 oxoethyl forming, EC 2.5.1.55, 4.1.2.16
   H2O + Phosphoenolpyruvate + D-Arabinose5-phosphate -> Phosphate + 3-Deoxy-D-manno-octulosonate8-phosphate  (cytosol_0)
   Genes: Psychrobacter_sp._S23_bc19__testmultiplegenomes.RAST.CDS.496

2. 3-Deoxy-D-manno-octulosonate-8-phosphate 8-phosphohydrolase, EC 3.1.3.45
   H2O + 3-Deoxy-D-manno-octulosonate8-phosphate -> Phosphate + KDO  (cytosol_0)
   Genes: Psychrobacter_sp._S23_bc19__testmultiplegenomes.RAST.CDS.1514

3. CTP:3-deoxy-D-manno-octulosonate cytidylyltransferase, EC 2.7.7.38
   CTP + KDO -> PPi + H+ + CMP-KDO  (cytosol_0)
   Genes: Psychrobacter_sp._S23_bc19__testmultiplegenomes.RAST.CDS.943

4. CMP 3 deoxy D manno oct 2 ulosonate KDO lipid IVA 3 deoxy D manno oct 2 ulosonate transferase, EC 2.4.99.13
   CMP-KDO + KDO-lipid IV(A) <-> CMP + H+ + kdo2-lipid iva  (cytosol_0)
   Genes: Psychrobacter_sp._S23_bc19__testmultiplegenomes.RAST.CDS.599

5. Endotoxin Synthesis (lauroyl transferase), EC 2.3.1.-, 2.3.1.241
   kdo2-lipid iva + Dodecanoyl-ACP -> Lauroyl-KDO2-lipid IV(A) + ACP  (cytosol_0)
   Genes: Psychrobacter_sp._S23_bc19__testmultiplegenomes.RAST.CDS.1089 or Psychrobacter_sp._S23_bc19__testmultiplegenomes.RAST.CDS.1903

6. Endotoxin Synthesis (myristoyl transferase), EC 2.3.1.-
   Myristoyl-ACP + Lauroyl-KDO2-lipid IV(A) -> ACP + kdo2-lipid a  (cytosol_0)
   Genes: unknown gene

7. CMP 3 deoxy D manno oct 2 ulosonate lipid IVA 3 deoxy D manno oct 2 ulosonate transferase, EC 2.4.99.12
   CMP-KDO + Lipid IV(A) <-> CMP + H+ + KDO-lipid IV(A)  (cytosol_0)
   Genes: Psychrobacter_sp._S23_bc19__testmultiplegenomes.RAST.CDS.599

8. 3 Hydroxytetradecanoly acyl carrier protein UDP N acetyl glucosamine 3 O 3 hydroxytetradecanoyltransferase, EC 2.3.1.129
   UDP-N-acetylglucosamine + H+ + HMA -> UDP-3-O-(beta-hydroxymyristoyl)-N-acetylglucosamine + ACP  (cytosol_0)
   Genes: Psychrobacter_sp._S23_bc19__testmultiplegenomes.RAST.CDS.631 or Psychrobacter_sp._S23_bc19__testmultiplegenomes.RAST.CDS.2199

9. UDP 3 O 3R 3 hydroxymyristoyl N acetylglucosamine amidohydrolase, EC 3.5.1.108
   H2O + UDP-3-O-(beta-hydroxymyristoyl)-N-acetylglucosamine <-> Acetate + UDP-3-O-(beta-hydroxymyristoyl)-D-glucosamine  (cytosol_0)
   Genes: Psychrobacter_sp._S23_bc19__testmultiplegenomes.RAST.CDS.314

10. 3R 3 hydroxymyristoyl acyl carrier protein UDP 3 O 3R 3 hydroxymyristoyl alpha D glucosamine N acetyltransferase, EC 2.3.1.191
   UDP-3-O-(beta-hydroxymyristoyl)-D-glucosamine + HMA -> UDP-2,3-bis(3-hydroxytetradecanoyl)glucosamine + ACP  (cytosol_0)
   Genes: Psychrobacter_sp._S23_bc19__testmultiplegenomes.RAST.CDS.629

11. UDP 2 3 bis3 hydroxytetradecanoylglucosamine 2 3 bis 3 hydroxytetradecanoyl alpha D glucosaminyl 1 phosphate 2 3 bis3 hydroxytetradecanoyl glucosaminyltransferase, EC 2.4.1.182
   UDP-2,3-bis(3-hydroxytetradecanoyl)glucosamine + Lipid X <-> UDP + Lipid A disaccharide  (cytosol_0)
   Genes: Psychrobacter_sp._S23_bc19__testmultiplegenomes.RAST.CDS.1531

12. ATP 2 3 2 3 tetrakis3 hydroxytetradecanoyl D glucosaminyl beta D 1 6 glucosaminyl alpha phosphate 4 O phosphotransferase, EC 2.7.1.130
   ATP + Lipid A disaccharide -> ADP + H+ + Lipid IV(A)  (cytosol_0)
   Genes: Psychrobacter_sp._S23_bc19__testmultiplegenomes.RAST.CDS.942

13. UDP 2 3 bis3R 3 hydroxymyristoyl alpha D glucosamine 2 3 bis3R 3 hydroxymyristoyl beta D glucosaminyl 1 phosphate phosphohydrolase, EC 3.6.1.54
   H2O + UDP-2,3-bis(3-hydroxytetradecanoyl)glucosamine -> 2 H+ + UMP + Lipid X  (cytosol_0)
   Genes: Psychrobacter_sp._S23_bc19__testmultiplegenomes.RAST.CDS.1886

14. D glycero beta D manno heptose 7 phosphate aldose ketose isomerase, EC 5.3.1.28
   Sedoheptulose7-phosphate -> D-Glycero-D-manno-heptose7-phosphate  (cytosol_0)
   Genes: unknown gene

15. ATP D glycero beta D manno heptose 7 phosphate 1 phosphotransferase, EC 2.7.1.167
   D-Glycero-D-manno-heptose7-phosphate + ATP -> D-Glycero-D-manno-heptose1-7-bisphosphate + H+ + ADP  (cytosol_0)
   Genes: unknown gene

16. D glycero beta D manno heptose 1 7 bisphosphate 7 phosphohydrolase, EC 3.1.3.82
   H2O + D-Glycero-D-manno-heptose1-7-bisphosphate -> Phosphate + D-Glycero-D-manno-heptose1-phosphate  (cytosol_0)
   Genes: unknown gene

17. ATP D glycero beta D manno heptose 1 phosphate adenylyltransferase, EC 2.7.7.70
   ATP + D-Glycero-D-manno-heptose1-phosphate -> ADP-D-glycero-D-manno-heptose + PPi  (cytosol_0)
   Genes: unknown gene

18. ADP-D-glycero-D-manno-heptose 6-epimerase, EC 5.1.3.20
   ADP-D-glycero-D-manno-heptose -> ADP-L-glycero-D-manno-heptose  (cytosol_0)
   Genes: unknown gene

Subsystem: Lipopolysaccharide biosynthesis